One subsystem of 272947.5 (emmamglass/PATHGENN), a genome-scale metabolic model of Rickettsia prowazekii str. Madrid E: 3 reactions and 3 genes.
The model file names no subsystems; reactions are grouped by the subsystem or pathway that their identifiers have in BiGG, VMH, KEGG or MetaCyc, so a group may be only a fragment of its pathway.
Identifiers like rpr:RP299 are KEGG genes, often of other species, which seem to stand in for this genome's matching genes.

- ribose-5-phosphate <-> D-Ribulose5-phosphate in the cytosol. 5-phosphoribose isomerase (EC 5.3.1.6), encoded by rpr:RP299.
- deoxyribose-5-phosphate <-> Glyceraldehyde3-phosphate + Acetaldehyde in the cytosol. 2-Deoxy-D-Ribose-5-Phosphate Acetaldehyde-Lyase (D-Glyceraldehyde-3-Phosphate-Forming) (EC 4.1.2.4), encoded by tid:Thein_0176.
- Ribose 1-phosphate <-> alpha-D-Ribose 5-phosphate in the cytosol. Phosphoglucomutase (EC 5.4.2.2, 5.4.2.7), encoded by stur:STURON_00823.

Subsystem: Pentose phosphate pathway